A KEGG organism pathway
Organism: Endosymbiont of Sipalinus gigas (Prokaryotes > Bacteria > other Gammaproteobacteria > Nardonella)
Genes are placed on KEGG's reference pathway by orthology. The organism may not use every step.
Only part of this genome's gene assignments is listed here.

Reactions
- D-Ribose 5-phosphate + D-Xylulose 5-phosphate <=> Sedoheptulose 7-phosphate + D-Glyceraldehyde 3-phosphate. Sedoheptulose 7-phosphate + D-Glyceraldehyde 3-phosphate <=> D-Ribose 5-phosphate + D-Xylulose 5-phosphate (R01641, EC 2.2.1.1). Catalysed by transketolase: tktA (NARSGI1_02170).
- D-Erythrose 4-phosphate + D-Xylulose 5-phosphate <=> D-Fructose 6-phosphate + D-Glyceraldehyde 3-phosphate. D-Fructose 6-phosphate + D-Glyceraldehyde 3-phosphate <=> D-Erythrose 4-phosphate + D-Xylulose 5-phosphate (R01067, EC 2.2.1.1). Catalysed by transketolase: tktA.

This pathway is Pentose phosphate pathway - Endosymbiont of Sipalinus gigas.
KEGG pathway eof00030
Class: Metabolism > Carbohydrate metabolism
